One subsystem of EMBL GEMs Bacteroides cellulosilyticus WH2, a genome-scale metabolic model of Bacteroides cellulosilyticus WH2: 5 reactions and 4 genes.
The model file names no subsystems; reactions are grouped by the subsystem or pathway that their identifiers have in BiGG, VMH, KEGG or MetaCyc, so a group may be only a fragment of its pathway.

1. DCMP deaminase, EC 3.5.4.12
   DCMP + H+ + H2O <-> DUMP + Ammonium  (cytosol)
   Genes: INE78_RS25115

2. DCTP deaminase, EC 3.5.4.13
   CTP + H+ + H2O -> Ammonium + UTP  (cytosol)

3. Nucleoside-triphosphatase (UTP), EC 3.6.1.5
   H2O + UTP -> H+ + Phosphate + UDP  (cytosol)
   Genes: WP_007661159.1

4. ITP:cytidine 5'-phosphotransferase, EC 2.7.1.48
   Cytidine + ITP -> CMP + H+ + IDP  (cytosol)
   Genes: udk

5. Uridine kinase (ITP:Uridine), EC 2.7.1.48
   ITP + Uridine -> H+ + IDP + UMP  (cytosol)
   Genes: INE78_RS02170 or udk

Genes: INE78_RS25115, udk, WP_007661159.1, INE78_RS02170

Subsystem: Pyrimidine metabolism